Gut microbiome atlas model msp_0916: Histidine metabolism
Organism: Bifidobacterium animalis (metagenomic species pangenome msp_0916)
8 reactions.
The model file names no subsystems; reactions are grouped by the subsystem or pathway that their identifiers have in BiGG, VMH, KEGG or MetaCyc, so a group may be only a fragment of its pathway.

reaction | equation | compartment | EC | gene rule | PMID
rxn00789: 1-(5-Phospho-D-ribosyl)-ATP:pyrophosphate phosphoribosyl-transferase | ATP + PRPP => PPi + Phosphoribosyl-ATP | cytosol | 2.4.2.17 | - | -
rxn02834: Phosphoribosyl-ATP pyrophosphohydrolase | H2O + Phosphoribosyl-ATP => PPi + Phosphoribosyl-AMP | cytosol | 3.6.1.31 | - | -
rxn02835: 1-(5-phospho-D-ribosyl)-AMP 1,6-hydrolase | H2O + Phosphoribosyl-AMP <=> phosphoribosylformiminoaicar-phosphate | cytosol | 3.5.4.19 | - | -
rxn03175: N-(5'-Phospho-D-ribosylformimino)-5-amino-1- | phosphoribosylformiminoaicar-phosphate <=> phosphoribulosylformimino-AICAR-phosphate | cytosol | 5.3.1.16 | - | -
rxn03135: Imidazole-glycerol-3-phosphate synthase | L-Glutamine + phosphoribulosylformimino-AICAR-phosphate => L-Glutamate + H+ + D-erythro-imidazol-glycerol-phosphate + AICAR | cytosol | 2.4.2.-, 4.1.3.-, 4.3.2.10 | - | -
rxn02320: 5-Amino-2-oxopentanoate:2-oxoglutarate aminotransferase | 2-Oxoglutarate + L-histidinol-phosphate <=> L-Glutamate + imidazole acetol-phosphate | cytosol | 2.6.1.9 | - | -
rxn02473: D-erythro-1-(Imidazol-4-yl)glycerol 3-phosphate hydro-lyase | D-erythro-imidazol-glycerol-phosphate => H2O + imidazole acetol-phosphate | cytosol | 4.2.1.19 | - | -
rxn00865: Nalpha-(beta-alanyl)-L-histidine hydrolase | H2O + Carnosine <=> beta-Alanine + L-Histidine | cytosol | 3.4.13.3, 3.4.13.20 | - | -